Cyanoamino acid metabolism in Rhizobium loti (strain MAFF303099)
Subsystem of Path2Models BMID000000141609, a genome-scale metabolic model of Rhizobium loti (strain MAFF303099). It holds 7 reactions and 21 genes.
The model assigns no subsystems; reactions are grouped by the KEGG pathway of their KEGG reaction, so a group may be only a fragment of its pathway. Arrows are two-way because the pipeline did not curate directions.

- (6R)-5,10-methylenetetrahydrofolate + H2O + glycine <-> L-serine + (6S)-5,6,7,8-tetrahydrofolate in the intracellular. 5,10-Methylenetetrahydrofolate:glycine hydroxymethyltransferase (EC 2.1.2.1), encoded by mlr6114 or mlr8400 or mll7302 or mlr0883 or mlr3677 or mlr4790 or mlr6972 or mlr7320 or MetaCyc_GJ9L_4818_MONOMER or MetaCyc_GJ9L_4832_MONOMER or MetaCyc_GJ9L_6659_MONOMER.
- H2O + gamma-Glutamyl-beta-cyanoalanine <-> H(+) + 3-cyano-L-alaninate + L-glutamate in the intracellular. (5-Glutamyl)-peptide:amino-acid 5-glutamyltransferase (EC 2.3.2.2), encoded by mll6984 or mlr5711.
- H2O + gamma-glutamyl-beta-aminopropiononitrile <-> β-aminopropionitrile + L-glutamate in the intracellular. gamma-Glutamyl-beta-aminopropiononitrile amidohydrolase (EC 2.3.2.2), encoded by mll6984 or mlr5711.
- H2O + N,N-dihydroxy-L-phenylalaninate + NADP(+) <-> H(+) + N-hydroxy-L-phenylalaninate + dioxygen + NADPH in the intracellular. N-hydroxy-L-phenylalanine,NADPH:oxygen oxidoreductase (N-hydroxylating) (EC 1.14.13.124), no gene assigned.
- H2O + N-hydroxy-L-phenylalaninate + NADP(+) <-> dioxygen + NADPH + L-phenylalanine in the intracellular. L-phenylalanine,NADPH:oxygen oxidoreductase (N-hydroxylating) (EC 1.14.13.124), no gene assigned.
- H(+) + diphosphate(3-) + AMP + L-asparagine zwitterion <-> NH4(+) + ATP + L-aspartate(1-) in the intracellular. L-aspartate:ammonia ligase (AMP-forming) (EC 6.3.1.1, 6.3.5.4), encoded by mll5256 or mll6743 or mlr5888 or mlr6755 or MetaCyc_GJ9L_4099_MONOMER or MetaCyc_GJ9L_4624_MONOMER or MetaCyc_GJ9L_5344_MONOMER or MetaCyc_GJ9L_5353_MONOMER.
- NH4(+) + L-aspartate(1-) <-> L-asparagine zwitterion + H2O in the intracellular. L-Asparagine amidohydrolase (EC 3.5.1.1, 3.5.1.38, 3.5.5.4), encoded by mll5256 or mll6743 or mlr5888 or mlr6755.

Genes: mlr6114, mlr8400, mll7302, mlr0883, mlr3677, mlr4790, mlr6972, mlr7320, MetaCyc_GJ9L_4818_MONOMER, MetaCyc_GJ9L_4832_MONOMER, MetaCyc_GJ9L_6659_MONOMER, mll6984, mlr5711, mll5256, mll6743, mlr5888, mlr6755, MetaCyc_GJ9L_4099_MONOMER, MetaCyc_GJ9L_4624_MONOMER, MetaCyc_GJ9L_5344_MONOMER, MetaCyc_GJ9L_5353_MONOMER